Flavonoid, isoflavonoid, and polyphenol metabolism in Klebsiella pneumoniae UHKPC23
Subsystem of AGORA2 Klebsiella pneumoniae UHKPC23, a genome-scale metabolic model of Klebsiella pneumoniae UHKPC23, version 2.01. It holds 26 reactions and 26 genes.
Reactions are grouped by the subsystem they have in other AGORA2 strains.

- S-Adenosyl-L-methionine + zymosterol <=> S-Adenosyl-L-homocysteine + Fecosterol + H+ in the cytoplasm. S-Adenosyl-L-methionine:zymosterol C-methyltransferase, encoded by HK30_RS01040 or WP_002915933.1.
- S-Adenosyl-L-methionine + Cycloartenol <=> 24-Methylenecycloartanol + S-Adenosyl-L-homocysteine + H+ in the cytoplasm. S-Adenosyl-L-methionine: Cycloartenol Methyltransferase, encoded by WP_002915933.1 or HK30_RS01040.
- Protein N6,N6-dimethyl-L-lysine + S-Adenosyl-L-methionine <=> Protein N6,N6,N6-trimethyl-L-lysine + S-Adenosyl-L-homocysteine in the cytoplasm. S-Adenosyl-L-methionine:cytochrome-c-L-lysine N6-methyltransferase, encoded by HK30_RS02310.
- S-Adenosyl-L-methionine + Calmodulin L-lysine <=> S-Adenosyl-L-homocysteine + Calmodulin N6-methyl-L-lysine + H+ in the cytoplasm. S-Adenosyl-L-methionine:calmodulin-L-lysine N6-methyltransferase, encoded by HK30_RS02310.
- 16-Methoxy-2,3-dihydro-3-hydroxytabersonine + S-Adenosyl-L-methionine <=> S-Adenosyl-L-homocysteine + Deacetoxyvindoline + H+ in the cytoplasm. S-adenosyl-L-methionine:16-methoxy-2,3-dihydro-3-hydroxytabersonine N-methyltransferase, encoded by WP_002888841.1 or HK30_RS21705.
- S-Adenosyl-L-methionine + Apigenin <=> Acacetin + S-Adenosyl-L-homocysteine + H+ in the cytoplasm. S-Adenosyl-L-methionine:5,7,4-trihydroxyflavone 4-O-methyltransferase, encoded by WP_016197620.1 or HK30_RS18935.
- 2,7-Dihydroxy-4-methoxyisoflavanone <=> Formononetin + H2O in the cytoplasm. 2,7-dihydroxy-4-methoxyisoflavanone hydro-lyase, encoded by WP_002894164.1.
- Caffeoyl-CoA + Pelargonidin 3,5-di-beta-D-glucoside <=> CoA + H+ + Pelargonidin 3-glucoside 5-caffeoylglucoside in the cytoplasm. hydroxycinnamoyl-CoA:anthocyanidin 3,5-diglucoside 5-O-glucoside-6-O-hydroxycinnamoyltransferase, encoded by HK30_RS20285.
- Caffeoyl-CoA + Delphinidin 3,5-diglucoside <=> CoA + Delphinidin 3-glucoside 5-caffoyl-glucoside + H+ in the cytoplasm. hydroxycinnamoyl-CoA:anthocyanidin 3,5-diglucoside 5-O-glucoside-6-O-hydroxycinnamoyltransferase, encoded by HK30_RS20285.
- 4-coumaroyl-CoA(4-) + Pelargonidin 3,5-di-beta-D-glucoside <=> Pelargonidin 3-O-beta-D-glucoside 5-O-(6-coumaroyl-beta-D-glucoside) + CoA in the cytoplasm. hydroxycinnamoyl-CoA:anthocyanidin 3,5-diglucoside 5-O-glucoside-6-O-hydroxycinnamoyltransferase, encoded by HK30_RS20285.
- 4-coumaroyl-CoA(4-) + Delphinidin 3,5-diglucoside <=> Delphinidin 3-O-beta-D-glucoside 5-O-(6-coumaroyl-beta-D-glucoside) + CoA in the cytoplasm. hydroxycinnamoyl-CoA:anthocyanidin 3,5-diglucoside 5-O-glucoside-6-O-hydroxycinnamoyltransferase, encoded by HK30_RS20285.
- Caffeoyl-CoA + Cyanin <=> Cyanidin 3-glucoside 5-caffeoylglucoside + CoA + H+ in the cytoplasm. hydroxycinnamoyl-CoA:anthocyanidin 3,5-diglucoside 5-O-glucoside-6-O-hydroxycinnamoyltransferase, encoded by HK30_RS20285.
- 4-coumaroyl-CoA(4-) + Cyanin <=> Cyanidin 3-O-beta-D-glucoside 5-O-(6-coumaroyl-beta-D-glucoside) + CoA in the cytoplasm. hydroxycinnamoyl-CoA:anthocyanidin 3,5-diglucoside 5-O-glucoside-6-O-hydroxycinnamoyltransferase, encoded by HK30_RS20285.
- 2-Hydroxy-2,3-dihydrogenistein <=> Genistein + H2O in the cytoplasm. 2-hydroxy-2,3-dihydrogenistein hydro-lyase (genistein-forming), encoded by WP_002894164.1.
- anthranilate + Malonyl-CoA <=> CoA + N-Malonylanthranilate in the cytoplasm. Malonyl-CoA:anthranilate N-malonyltransferase, encoded by HK30_RS21915 or WP_002889295.1.
- 4-Methylcatechol + O2 <=> 3-Methyl-cis,cis-muconate + 2 H+ in the cytoplasm. 4-Methylcatechol:oxygen 1,2-oxidoreductase(decyclizing), encoded by HK30_RS07715 or WP_002906469.1.
- NAD+ + (R)-Mandelate <=> Benzoylformate + H+ + NADH in the cytoplasm. (R)-mandelate:NAD+ 2-oxidoreductase, encoded by HK30_RS12615 or WP_004884666.1 or HK30_RS16505 or WP_002913227.1 or WP_002920570.1.
- O2 + Quercetin <=> 2-Protocatechoylphloroglucinolcarboxylate + carbon monoxide in the cytoplasm. quercetin:oxygen 2,3-oxidoreductase (decyclizing), encoded by WP_002898931.1 or WP_002920779.1.
- H2O + NAD+ + (R)-(+)-Citronellal <=> Citronellate + 2 H+ + NADH in the cytoplasm. (R)-(+)-Citronellal:NAD+ Oxidoreductase, encoded by WP_002920570.1 or WP_002913227.1 or HK30_RS16505 or WP_004884666.1 or HK30_RS12615.
- H2O + NAD+ + (S)-3,7-Dimethyloct-6-enal <=> Citronellate + 2 H+ + NADH in the cytoplasm. (S)-(-)-Citronellal:NAD+ Oxidoreductase, encoded by HK30_RS12615 or WP_004884666.1 or HK30_RS16505 or WP_002913227.1 or WP_002920570.1.
- trans-Cinnamate + UDPglucose <=> trans-Cinnamoyl beta-D-glucoside + UDP in the cytoplasm. UDPglucose:trans-cinnamate beta-D-glucosyltransferase, encoded by WP_002883321.1.
- 2,7,4-Trihydroxyisoflavanone <=> Daidzein + H2O in the cytoplasm. 2,7,4-trihydroxyisoflavanone hydro-lyase (daidzein-forming), encoded by WP_002894164.1.
- NADP+ + Thiomorpholine 3-carboxylate <=> 3,4-Dehydrothiomorpholine-3-carboxylate + H+ + NADPH in the cytoplasm. thiomorpholine-3-carboxylate:NADP+ 5,6-oxidoreductase, encoded by HK30_RS13675 or WP_002898812.1.
- NAD+ + Thiomorpholine 3-carboxylate <=> 3,4-Dehydrothiomorpholine-3-carboxylate + H+ + NADH in the cytoplasm. thiomorpholine-3-carboxylate:NAD+ 5,6-oxidoreductase, encoded by WP_002898812.1 or HK30_RS13675.
- Violaxanthin <=> Neoxanthin in the cytoplasm. violaxanthin-neoxanthin isomerase (epoxide-opening), encoded by HK30_RS12675 or HK30_RS25335 or HK30_RS10015.
- 9-cis-Neoxanthin <=> 9-cis-Violaxanthin in the cytoplasm. violaxanthin-neoxanthin isomerase (epoxide-opening), encoded by HK30_RS12675 or HK30_RS25335 or HK30_RS10015.

Genes: HK30_RS01040, WP_002915933.1, HK30_RS02310, WP_002894164.1, HK30_RS20285, HK30_RS21915, WP_002889295.1, HK30_RS07715, WP_002906469.1, WP_002888841.1, HK30_RS21705, HK30_RS12615, WP_004884666.1, HK30_RS16505, WP_002913227.1, WP_002920570.1, WP_002898931.1, WP_002920779.1, WP_016197620.1, HK30_RS18935, WP_002883321.1, HK30_RS13675, WP_002898812.1, HK30_RS12675, HK30_RS25335, HK30_RS10015